De Novo Triacylglycerol Biosynthesis TG(18:3(9Z,12Z,15Z)/22:1(13Z)/18:4(6Z,9Z,12Z,15Z)) (SMP0025695, PW026570)

Organism: Homo sapiens
Category: Metabolite Pathway / Metabolic

Reactions
1. NADH + Dihydroxyacetone phosphate + Hydrogen Ion => NAD + Glycerol 3-phosphate; catalysed by Glycerol-3-phosphate dehydrogenase [NAD(+)], cytoplasmic (GPD1)
2. alpha-Linolenoyl-CoA + Glycerol 3-phosphate => Coenzyme A + LPA(18:3(9Z,12Z,15Z)/0:0); catalysed by Glycerol-3-phosphate acyltransferase 1, mitochondrial (GPAM)
3. LPA(18:3(9Z,12Z,15Z)/0:0) + Erucoyl-CoA => Coenzyme A + PA(18:3(9Z,12Z,15Z)/22:1(13Z)); catalysed by 1-acyl-sn-glycerol-3-phosphate acyltransferase alpha (AGPAT1)
4. Water + PA(18:3(9Z,12Z,15Z)/22:1(13Z)) => DG(18:3(9Z,12Z,15Z)/22:1(13Z)/0:0) + Phosphate; catalysed by Phosphatidate phosphatase LPIN1 (LPIN1)
5. DG(18:3(9Z,12Z,15Z)/22:1(13Z)/0:0) + Stearidonoyl-CoA => Coenzyme A + TG(18:3(9Z,12Z,15Z)/22:1(13Z)/18:4(6Z,9Z,12Z,15Z)); catalysed by Diacylglycerol O-acyltransferase 1 (DGAT1)

Linked pathways
Glycolysis via Dihydroxyacetone phosphate

Proteins
Glycerol-3-phosphate acyltransferase 1, mitochondrial (GPAM, Q9HCL2); Glycerol-3-phosphate dehydrogenase [NAD(+)], cytoplasmic (GPD1, P21695); 1-acyl-sn-glycerol-3-phosphate acyltransferase alpha (AGPAT1, Q99943); Diacylglycerol O-acyltransferase 1 (DGAT1, O75907); Phosphatidate phosphatase LPIN1 (LPIN1, Q14693)

Metabolites
Coenzyme A; DG(18:3(9Z,12Z,15Z)/22:1(13Z)/0:0); Dihydroxyacetone phosphate; Erucoyl-CoA; Glycerol 3-phosphate; Hydrogen Ion; LPA(18:3(9Z,12Z,15Z)/0:0); NAD; NADH; PA(18:3(9Z,12Z,15Z)/22:1(13Z)); Phosphate; Stearidonoyl-CoA; TG(18:3(9Z,12Z,15Z)/22:1(13Z)/18:4(6Z,9Z,12Z,15Z)); Water; alpha-Linolenoyl-CoA

Summary
A triglyceride (TG, triacylglycerol, TAG, or triacylglyceride) is an ester derived from glycerol and three fatty acids. Triglycerides are the main constituents of body fat in humans and other animals, as well as vegetable fat. They are also present in the blood to enable the bidirectional transference of adipose fat and blood glucose from the liver, and are a major component of human skin oils. (Wikipedia) De novo biosynthesis of triglycerides is also known as the phosphatidic acid pathway, and it is mainly associated with the liver and adipose tissue. All membrane-localized enzymes are coloured dark green in the image. First, dihydroxyacetone phosphate (or glycerone phosphate) from glycolysis is used by the cytosolic enzyme glycerol-3-phosphate dehydrogenase [NAD(+)] to synthesize sn-glycerol 3-phosphate. Second, the mitochondrial outer membrane enzyme glycerol-3-phosphate acyltransferase esterifies an acyl-group to the sn-1 position of sn-glycerol 3-phosphate to form 1-acyl-sn-glycerol 3-phosphate (lysophosphatidic acid or LPA). The next three steps are localized to the endoplasmic reticulum membrane. The enzyme 1-acyl-sn-glycerol-3-phosphate acyltransferase converts LPA into phosphatidic acid (1,2-diacyl-sn-glycerol 3-phosphate) by esterifying an acyl-group to the sn-2 position of the glycerol backbone. Next, magnesium-dependent phosphatidate phosphatase catalyzes the conversion of phosphatidic acid into diacylglycerol. Last, the enzyme diacylglycerol O-acyltransferase synthesizes triacylglycerol from diacylglycerol and a fatty acyl-CoA.

References
PMID 18238778, PMID 21873652, PMID 16214399, PMID 8944226, PMID 24549054, PMID 7772607, PMID 14702039, PMID 17974005